SRR9220674.asm1 (Gibbons-Lab/2021_microbiome_course_data): Threonine and Lysine Metabolism
Organism: an organism or community that the file does not name
16 reactions and 17 genes.
The model file names no subsystems; reactions are grouped by the subsystem or pathway that their identifiers have in BiGG, VMH, KEGG or MetaCyc, so a group may be only a fragment of its pathway.

reaction | equation | compartment | EC | gene rule | PMID
L-2-amino-3-oxobutanoate decarboxylation (spontaneous) | L-2-Amino-3-oxobutanoate + H+ => Aminoacetone + CO2 | cytosol | 1.1.1.381 | none (spontaneous) | -
Aminopropanol dehydrogenase reversible | Aminoacetone + H+ + NADH <=> 1-Aminopropan-2-ol + NAD+ | cytosol | 1.1.1.75, 2.3.1.37 | k141_14_7 | -
Aspartate kinase | L-Aspartate + ATP <=> 4-Phospho-L-aspartate + ADP | cytosol | 2.7.2.4 | k141_17_68 or k141_32_19 or k141_70_16 | -
Aspartate-semialdehyde dehydrogenase | L-Aspartate 4-semialdehyde + NADP+ + Phosphate <=> 4-Phospho-L-aspartate + H+ + NADPH | cytosol | 1.2.1.11 | k141_17_69 | -
Homoserine dehydrogenase (NADPH) | L-Homoserine + NADP+ <=> L-Aspartate 4-semialdehyde + H+ + NADPH | cytosol | 1.1.1.3 | k141_17_68 or k141_32_19 | -
Dihydrodipicolinate synthase | L-Aspartate 4-semialdehyde + Pyruvate => 2,3-Dihydrodipicolinate + 2 H2O + H+ | cytosol | - | k141_71_36 | -
Dihydrodipicolinate reductase (NADPH) | 2,3-Dihydrodipicolinate + H+ + NADPH => NADP+ + 2,3,4,5-Tetrahydrodipicolinate | cytosol | 1.3.1.26 | k141_71_37 | -
Tetrahydrodipicolinate succinylase | H2O + Succinyl-CoA + 2,3,4,5-Tetrahydrodipicolinate => CoA + N-Succinyl-2-L-amino-6-oxoheptanedioate | cytosol | 2.3.1.117 | k141_71_38 | -
Succinyldiaminopimelate transaminase | 2-Oxoglutarate + N-Succinyl-LL-2,6-diaminoheptanedioate <=> L-Glutamate + N-Succinyl-2-L-amino-6-oxoheptanedioate | cytosol | 2.6.1.17 | k141_39_20 or k141_46_14 or k141_71_42 or k141_79_43 | -
Homoserine kinase | ATP + L-Homoserine => ADP + H+ + O-Phospho-L-homoserine | cytosol | 2.7.1.39 | k141_17_66 | -
Threonine synthase | H2O + O-Phospho-L-homoserine => Phosphate + L-Threonine | cytosol | 4.2.3.1 | k141_17_67 | -
Threonine aldolase | L-Threonine => Acetaldehyde + Glycine | cytosol | 4.1.2.48, 4.1.2.5 | k141_64_19 | -
Succinyl-diaminopimelate desuccinylase | H2O + N-Succinyl-LL-2,6-diaminoheptanedioate => LL-2,6-Diaminoheptanedioate + Succinate | cytosol | 3.5.1.18 | k141_39_42 | -
Diaminopimelate epimerase | LL-2,6-Diaminoheptanedioate <=> Meso-2,6-Diaminoheptanedioate | cytosol | 5.1.1.7 | - | -
Diaminopimelate decarboxylase | Meso-2,6-Diaminoheptanedioate + H+ => CO2 + L-Lysine | cytosol | 4.1.1.20 | k141_71_36 | -
Lysine decarboxylase | H+ + L-Lysine => 1,5-Diaminopentane + CO2 | cytosol | 4.1.1.18 | k141_39_47 | -

Genes: k141_14_7, k141_17_69, k141_17_68, k141_32_19, k141_70_16, k141_71_36, k141_71_37, k141_17_66, k141_39_47, k141_39_42, k141_39_20, k141_46_14, k141_71_42, k141_79_43, k141_71_38, k141_64_19, k141_17_67